Cardiolipin Biosynthesis CL(10:0/14:0/16:1(11Z)/28:1(9Z)) (SMP0003315, PW004113)

Organism: Saccharomyces cerevisiae
Category: Metabolite Pathway / Metabolic

Summary
The biosynthesis of cardiolipin (CL) begins in the endoplasmic reticulum. Glycerone phosphate interacts with an NADPH resulting in the release of NADP and glycerol 3-phosphate. Glycerol 3-phosphate reacts with glycerol-3-phosphate O-acyltransferase resulting in the release of 1-acyl-sn-glycerol 3-phosphate (lysophosphatidic acid or LysoPA). The resulting compound reacts with an acyl-CoA via lysophosphatidate acyltransferase, resulting in the release of a phosphatidic acid (PA or 1,2-diacyl-sn-glycerol 3-phosphate). Phosphatidic acid is transported to the mitochondrial outer membrane. Once in, it gets transported into the mitochondrial inner membrane. The phosphatidic acid reacts with cytidine triphosphate through a phosphatidate cytidyltransferase resulting in the release of a CDP-diacylglycerol (CDP-DG). The resulting compound reacts with a glycerol 3-phosphate through a CDP-diacylglycerol-glycerol-3-phosphate 3-phosphatidyltransferase resulting in the release of cytidine monophosphate and phosphatidylglycerophosphate (PGP). PGP reacts with phosphatidylglycerophosphatase GEP4 resulting in the release of phosphatidylglycerol (PG). PG reacts with a CDP-DG through a cardiolipin synthase resulting in the release of CL and cytidine monophosphate. Cardiolipin remodelling begins with the removal of an acyl chain to form 1-monolysocardiolipin (1-MLCL) via the lipase Cld1p. This is followed by the enzyme Taz1p transferring an acyl chain from a phospholipid (e.g. phosphatidylcholine) to reform cardiolipin.

Proteins
Glycerol-3-phosphate O-acyltransferase 2 (GPT2, P36148); Glycerol-3-phosphate O-acyltransferase 1 (SCT1, P32784); acyl-CoA:lyso-phospholipid acyltransferase (ALE1, Q08548); Probable 1-acyl-sn-glycerol-3-phosphate acyltransferase (SLC1, P33333); Lipase 4 (TGL4, P36165); Lysophosphatidic acid:oleoyl-CoA acyltransferase 1 (LOA1, Q06508); Lipase 5 (TGL5, Q12043); CDP-diacylglycerol--glycerol-3-phosphate 3-phosphatidyltransferase (PGS1, P25578); Phosphatidate cytidylyltransferase, mitochondrial (TAM41, P53230); Phosphatidylglycerophosphatase GEP4, mitochondrial (GEP4, P38812); Protein UPS1, mitochondrial (UPS1, Q05776); Mitochondrial distribution and morphology protein 34 (MDM34, P53083); Phosphatidate cytidylyltransferase (CDS1, P38221); Mitochondrial distribution and morphology protein 35 (MDM35, O60200); Maintenance of mitochondrial morphology protein 1 (MMM1, P41800); Mitochondrial distribution and morphology protein 10 (MDM10, P18409); Mitochondrial distribution and morphology protein 12 (MDM12, Q92328); Cardiolipin synthase (CMP-forming) (CRD1, Q07560); lipase Cldp1 (CENPK1137D_3078, N1P9W4); transacylase Taz1p (CENPK1137D_1833, N1NWI7)

Metabolites
(2E)-Hexadecenoyl-CoA; 1-MLCL(0:0/16:0/16:0/16:0); 1-palmitoylglycerol 3-phosphate; 2-MLCL(16:0/16:0/16:0/0:0); CDP-DG(10:0/14:0); CDP-DG(16:1(11Z)/28:1(9Z)); CL(10:0/14:0/16:1(11Z)/28:1(9Z)); Coenzyme A; Cytidine monophosphate; Cytidine triphosphate; Glycerol 3-phosphate; Glycerone phosphate; Hydrogen Ion; NADP; NADPH; PA(10:0/14:0); PG(16:0/16:0); PGP(16:0/16:0); Palmityl-CoA; Phosphate; Pyrophosphate; Water

Reactions and transport
1. Hydrogen Ion + Glycerone phosphate + NADPH => NADP + Glycerol 3-phosphate
2. (2E)-Hexadecenoyl-CoA + Glycerol 3-phosphate => Coenzyme A + 1-palmitoylglycerol 3-phosphate; enzyme: Glycerol-3-phosphate O-acyltransferase (GPT2, SCT1)
3. Palmityl-CoA + 1-palmitoylglycerol 3-phosphate => Coenzyme A + PA(10:0/14:0); enzyme: oleoyl-CoA: lysophosphatidate acyltransferase (LOA1, ALE1, TGL4, SLC1, TGL5)
4. Transport: PA(10:0/14:0) [Mitochondrial Outer Membrane] => PA(10:0/14:0) [Inner Membrane]; transporter: Ups1/Mdm35p heterodimer (UPS1, MDM35)
5. Transport: PA(10:0/14:0) [Endoplasmic Reticulum] => PA(10:0/14:0) [Mitochondrial Outer Membrane]; transporter: ERMES COMPLEX (MMM1, MDM12, MDM10, MDM34)
6. PA(10:0/14:0) + Cytidine triphosphate + Hydrogen Ion => CDP-DG(10:0/14:0) + Pyrophosphate; enzyme: Phosphatidate cytidylyltransferase (CDS1, TAM41); EC 2.7.7.41
7. CDP-DG(10:0/14:0) + Glycerol 3-phosphate => Cytidine monophosphate + PGP(16:0/16:0) + Hydrogen Ion; enzyme: CDP-diacylglycerol--glycerol-3-phosphate 3-phosphatidyltransferase (PGS1); EC 2.7.8.5
8. Water + PGP(16:0/16:0) => PG(16:0/16:0) + Phosphate; enzyme: Phosphatidylglycerophosphatase GEP4, mitochondrial (GEP4); EC 3.1.3.27
9. PG(16:0/16:0) + CDP-DG(16:1(11Z)/28:1(9Z)) => Cytidine monophosphate + Hydrogen Ion + CL(10:0/14:0/16:1(11Z)/28:1(9Z)); enzyme: Cardiolipin synthase (CMP-forming) (CRD1); EC 2.7.8.41
10. CL(10:0/14:0/16:1(11Z)/28:1(9Z)) => CL(10:0/14:0/16:1(11Z)/28:1(9Z)) (the change is not specified)
11. CL(10:0/14:0/16:1(11Z)/28:1(9Z)) => 1-MLCL(0:0/16:0/16:0/16:0); enzyme: lipase Cldp1 (CENPK1137D_3078)
12. 1-MLCL(0:0/16:0/16:0/16:0) => 2-MLCL(16:0/16:0/16:0/0:0)
13. 2-MLCL(16:0/16:0/16:0/0:0) => 2-MLCL(16:0/16:0/16:0/0:0) (the change is not specified)
14. 2-MLCL(16:0/16:0/16:0/0:0) => CL(10:0/14:0/16:1(11Z)/28:1(9Z)); enzyme: transacylase Taz1p (CENPK1137D_1833)

References
PMID 8196651, PMID 7961476, PMID 15210723, PMID 7476212, PMID 8789261, PMID 9169874, PMID 11544256, PMID 8196765, PMID 24374639, PMID 7608137, PMID 1332308, PMID 8972579, PMID 8203164